One subsystem of 1768.39 (emmamglass/ProbioticsAndWomensHealth), a genome-scale metabolic model of Mycobacterium kansasii: 11 reactions and 2 genes.
The model file names no subsystems; reactions are grouped by the subsystem or pathway that their identifiers have in BiGG, VMH, KEGG or MetaCyc, so a group may be only a fragment of its pathway.
Identifiers like blag:BLTE_05860 are KEGG genes, often of other species, which seem to stand in for this genome's matching genes.

- NADPH + Isofucosterol + H+ <=> Sitosterol + NADP in the cytosol. rxn07319 (EC 1.3.1.72), encoded by blag:BLTE_05860.
- 7-Dehydrodesmosterol + NADPH + H+ <=> Provitamin D3 + NADP in the cytosol. rxn11682 (EC 1.3.1.72), encoded by blag:BLTE_05860.
- Lanosterol + NADPH + H+ <=> 24,25-Dihydrolanosterol + NADP in the cytosol. lanosterol delta24-reductase (EC 1.3.1.72), encoded by blag:BLTE_05860.
- Desmosterol + NADPH + H+ <=> Cholesterol + NADP in the cytosol. RXN66-28 (EC 1.3.1.72), encoded by blag:BLTE_05860.
- 24-Methylenecholesterol + NADPH + H+ <=> Campesterol + NADP in the cytosol. R07493 (EC 1.3.1.72), encoded by blag:BLTE_05860.
- Zymostenol + NADP <=> Zymosterol + NADPH + H+ in the cytosol. rxn03007 (EC 1.3.1.72), encoded by blag:BLTE_05860.
- 14-Demethyllanosterol + NADPH + H+ <=> 4,4-Dimethyl-5alpha-cholesta-8-en-3beta-ol + NADP in the cytosol. rxn11681 (EC 1.3.1.72), encoded by blag:BLTE_05860.
- Episterol + NADP <=> 5-Dehydroepisterol + NADPH + H+ in the cytosol. 5alpha-cholest-7-en-3beta-ol, NAD(P)H:oxygen 5-oxidoreductase (EC 1.14.21.6), encoded by hch:HCH_01597.
- Episterol <=> 2 H+ + 5-Dehydroepisterol in the cytosol. R07491 (EC 1.14.21.6, 1.3.3.-), encoded by hch:HCH_01597.
- delta7-Avenasterol <=> 5-Dehydroavenasterol + 2 H+ in the cytosol. rxn07317 (EC 1.14.21.6), encoded by hch:HCH_01597.
- Lathosterol + NADPH + O2 + H+ => 2 H2O + NADP + Provitamin D3 in the cytosol. Delta7-Sterol-C5(6)-Desaturase (EC 1.14.21.6), encoded by hch:HCH_01597.

Genes: blag:BLTE_05860, hch:HCH_01597

Subsystem: Steroid biosynthesis